One subsystem of tarmod (hongzhonglu/AlphaGEM), a genome-scale metabolic model of Saccharomyces cerevisiae S288C: 23 reactions and 26 genes.

- acetate + ATP + coenzyme A -> acetyl-CoA + AMP + diphosphate in the cytosol. acetyl-CoA synthetase (EC 6.2.1.1), encoded by Q59XW4 or Q8NJN3. PMID 8910545.
- acetyl-CoA + glyoxylate + H2O -> (S)-malate + coenzyme A + H+ in the cytosol. malate synthase (EC 2.3.3.9), encoded by Q5APD2.
- acetate + ATP + coenzyme A -> acetyl-CoA + AMP + diphosphate in the nucleus. acetyl-CoA synthetase nuclear (EC 6.2.1.1), encoded by Q59XW4 or Q8NJN3. PMID 16857587.
- 2-oxoglutarate + acetyl-CoA + H2O -> coenzyme A + H+ + homocitrate in the nucleus. homocitrate synthase (EC 2.3.3.14), encoded by unknown gene. MetaNetX ID curated (PR #220)
- acetaldehyde + H2O + NADP(+) -> acetate + 2 H+ + NADPH in the mitochondrion. aldehyde dehydrogenase (acetylaldehyde, NADP) (EC 1.2.1.5), encoded by unknown gene. PMID 15256563.
- acetate + ATP + coenzyme A -> acetyl-CoA + AMP + diphosphate in the mitochondrion. acetyl-CoA synthetase (EC 6.2.1.1), encoded by Q59XW4 or Q8NJN3.
- acetyl-CoA + H2O -> acetate + coenzyme A + H+ in the mitochondrion. acetyl-CoA hydrolase (EC 3.1.2.1), encoded by P83773.
- acetate + succinyl-CoA <-> acetyl-CoA + succinate in the mitochondrion. succinyl-CoA:acetate CoA transferase (EC 3.1.2.1), encoded by P83773. PMID 19298859.
- 2-oxoglutarate + acetyl-CoA + H2O -> coenzyme A + H+ + homocitrate in the mitochondrion. homocitrate synthase (EC 2.3.3.14), encoded by unknown gene. MetaNetX ID curated (PR #220)
- (R)-S-lactoylglutathione + H2O -> (R)-lactate + glutathione + H+ in the mitochondrion. hydroxyacylglutathione hydrolase (EC 3.1.2.6), encoded by A0A1D8PID4.
- (R)-lactate + 2 ferricytochrome c -> 2 ferrocytochrome c + pyruvate in the mitochondrion. (R)-lactate:ferricytochrome-c 2-oxidoreductase (EC 1.1.2.4, 1.1.99.-), encoded by A0A1D8PJK5 and P53698. MetaNetX ID curated (PR #220)
- acetyl-CoA + glyoxylate + H2O -> (S)-malate + coenzyme A + H+ in the compartment p. malate synthase (EC 2.3.3.9), encoded by Q5APD2. PMID 11846793.
- (S)-malate + NAD -> carbon dioxide + NADH + pyruvate in the mitochondrion. malic enzyme (NAD) (EC 1.1.1.38), encoded by Q5A4M2. PMID 9603875, 15491864, 22851014.
- (S)-malate + NADP(+) -> carbon dioxide + NADPH + pyruvate in the mitochondrion. malic enzyme (NADP) (EC 1.1.1.38), encoded by Q5A4M2. PMID 9603875, 15491864, 22851014.
- (R)-lactate [cytosol] + 2 ferricytochrome c [mitochondrion] -> 2 ferrocytochrome c [mitochondrion] + pyruvate [cytosol]. (R)-lactate:ferricytochrome-c 2-oxidoreductase (EC 1.1.2.4, 1.1.99.-), encoded by unknown gene. MetaNetX ID curated (PR #220)
- ATP + bicarbonate + pyruvate -> ADP + H+ + oxaloacetate + phosphate in the cytosol. pyruvate carboxylase (EC 6.4.1.1), encoded by unknown gene.
- H+ + oxaloacetate -> carbon dioxide + pyruvate in the cytosol. oxaloacetate carboxy-lyase (pyruvate-forming) (EC 4.1.3.17, 4.1.1.3), encoded by Q5AP69. added after new annotation (PR #142)
- (S)-lactate [cytosol] + 2 ferricytochrome c [mitochondrion] -> 2 ferrocytochrome c [mitochondrion] + pyruvate [cytosol]. (S)-lactate:ferricytochrome-c 2-oxidoreductase (EC 1.1.2.3), encoded by P53698 and Q5AKX8. MetaNetX ID curated (PR #220)
- (R)-S-lactoylglutathione + H2O -> (R)-lactate + glutathione + H+ in the cytosol. hydroxyacylglutathione hydrolase (EC 3.1.2.6), encoded by A0A1D8PID4.
- (R)-lactate + H+ <-> H2O + methylglyoxal in the cytosol. (R)-lactate hydro-lyase (EC 4.2.1.130), encoded by Q5AF03. added after new annotation (PR #142)
- H+ + methylglyoxal + NADPH -> (S)-lactaldehyde + NADP(+) in the cytosol. L-lactaldehyde:NADP+ 1-oxidoreductase (EC 1.1.1.-, 1.1.1.21, 1.1.1.265, 1.1.1.283), encoded by A0A1D8PD78 or Q59Z55 or Q59QH2 or A0A1D8PNK3 or A0A1D8PEJ8 or A0A1D8PHQ6 or A0A1D8PHU5 or A0A1D8PQR8 or A0A1D8PS29 or Q59T49 or Q5ABT9 or A0A1D8PCJ0 or P83775 or A0A1D8PD78 or A0A1D8PD74. PMID 12722185.
- (S)-lactaldehyde + H2O + NAD -> (S)-lactate + 2 H+ + NADH in the cytosol. lactaldehyde dehydrogenase, encoded by A0A1D8PEJ8 or A0A1D8PHQ6 or A0A1D8PHU5 or A0A1D8PQR8 or A0A1D8PS29 or Q59T49 or Q5ABT9 or A0A1D8PCJ0 or P83775. PMID 3908097.
- glutathione + methylglyoxal -> (R)-S-lactoylglutathione in the cytosol. lactoylglutathione lyase (EC 4.4.1.5), encoded by Q5ABB2.

Subsystem: Pyruvate metabolism